Butanoate metabolism in Enterococcus faecalis 7330259 5
Subsystem of AGORA2 Enterococcus faecalis 7330259 5, a genome-scale metabolic model of Enterococcus faecalis 7330259 5, version 2.01. It holds 3 reactions and 2 genes.

- (S)-2-Acetolactate + H+ -> (R)-Acetoin + CO2 in the cytosol. acetolactate decarboxylase (EC 4.1.1.5), encoded by Q9Y_RS04335. MetaNetX MNXR79588.
- (R)-Acetoin + CoA + NAD+ <-> Acetaldehyde + Acetyl-CoA + H+ + NADH in the cytosol. acetoin dehydrogenase complex (EC 2.3.1.190), no gene assigned. MetaNetX MNXR9077.
- ATP + Butyrate <-> ADP + Butanoyl phosphate in the cytosol. Butyrate kinase, reversible (EC 2.7.2.7), encoded by Q9Y_RS06245. MetaNetX MNXR6040.